Model Exported from COBRA Toolbox (emilpaulitz/PCM): import
Organism: an organism or community that the file does not name
38 reactions.

Boundary reactions, chloroplast, enters the system: Photon; Starch, X+5 glucose units; O2, oxygen.
Boundary reactions, cytosol, enters the system: Acetate; Adenosine 5-monophosphate; CO2, carbon dioxide; Coenzyme A; Cytidine triphosphate; Guanosine diphosphate; beta-D-glucose 6-phosphate; Guanosine triphosphate; H2O, water; Hydrosulfide; Nicotinamide adenine dinucleotide; Nitrite; D-Ribose; Sulfate; Uracil; (R)-N6-dihydrolipoyl-L-lysyl-(protein); S-Adenosylmethionine; [GP0101] PC(16:0/18:2(9Z,12Z)); [GP0101] PC(18:1(9Z)_18:2(9Z,12Z)); [GP0101] PC(18:2(9Z,12Z)/18:2(9Z,12Z)); H+, proton; Glutamate; tRNA(Glu); Magnesium_cation; Sucrose; Deoxycytidine; dCMP; 2-Oxosuccinamate; Methylglyoxal; Pyridoxal phosphate; 5-Methoxytryptamine; Serotonin.
Boundary reactions, cytosol, both ways: 2-Oxoglutaramate; 3-Aminopropanal; Choline.